# Cardiolipin Biosynthesis CL(8:0/12:0/13:0/i-19:0) (SMP0304935)

Organism: Mus musculus
Category: Metabolite Pathway / Metabolic

## Description
Cardiolipin (CL) is an important component of the inner mitochondrial membrane where it constitutes about 20% of the total lipid composition. It is essential for the optimal function of numerous enzymes that are involved in mitochondrial energy metabolism (Wikipedia). Cardiolipin biosynthesis occurs mainly in the mitochondria, but there also exists an alternative synthesis route for CDP-diacylglycerol that takes place in the endoplasmic reticulum. This second route may supplement this pathway. All membrane-localized enzymes are coloured dark green in the image. First, dihydroxyacetone phosphate (or glycerone phosphate) from glycolysis is used by the cytosolic enzyme glycerol-3-phosphate dehydrogenase [NAD(+)] to synthesize sn-glycerol 3-phosphate. Second, the mitochondrial outer membrane enzyme glycerol-3-phosphate acyltransferase esterifies an acyl-group to the sn-1 position of sn-glycerol 3-phosphate to form 1-acyl-sn-glycerol 3-phosphate (lysophosphatidic acid or LPA). Third, the enzyme 1-acyl-sn-glycerol-3-phosphate acyltransferase converts LPA into phosphatidic acid (PA or 1,2-diacyl-sn-glycerol 3-phosphate) by esterifying an acyl-group to the sn-2 position of the glycerol backbone. PA is then transferred to the inner mitochondrial membrane to continue cardiolipin synthesis. Fourth, magnesium-dependent phosphatidate cytidylyltransferase catalyzes the conversion of PA into CDP-diacylglycerol. Fifth, CDP-diacylglycerol--glycerol-3-phosphate 3-phosphatidyltransferase synthesizes phosphatidylglycerophosphate (PGP). Sixth, phosphatidylglycerophosphatase and protein-tyrosine phosphatase dephosphorylates PGP to form phosphatidylglycerol (PG). Last, cardiolipin synthase catalyzes the synthesis of cardiolipin by transferring a phosphatidyl group from a second CDP-diacylglycerol to PG. It requires a divalent metal cation cofactor.

## Proteins
Glycerol-3-phosphate dehydrogenase [NAD(+)], cytoplasmic (Gpd1, P13707); Glycerol-3-phosphate dehydrogenase [NAD(+)], cytoplasmic (Gpd1, Q5DTS5); 1-Acyl-sn-glycerol-3-phosphate acyltransferase epsilon (Agpat5, Q9D1E8); 1-acyl-sn-glycerol-3-phosphate acyltransferase epsilon (Agpat5, Q8CGN6); Phosphatidate cytidylyltransferase 2 (Cds2, Q99L43); Phosphatidate cytidylyltransferase 2 (Cds2, Q6NSU1); CDP-diacylglycerol--glycerol-3-phosphate 3-phosphatidyltransferase, mitochondrial (Pgs1, Q8BHF7); CDP-diacylglycerol--glycerol-3-phosphate 3-phosphatidyltransferase, mitochondrial (Pgs1, Q8R4R7); Phosphatidylglycerophosphatase and protein-tyrosine phosphatase 1 (Ptpmt1, Q66GT5); Phosphatidylglycerophosphatase and protein-tyrosine phosphatase 1 (Ptpmt1, Q9D622); Glycerol-3-phosphate acyltransferase; Cardiolipin synthase

## Genes in the diagram
Gpam, Crls1

## Metabolites
Coenzyme A; Cytidine monophosphate; Cytidine triphosphate; Dihydroxyacetone phosphate; Glycerol 3-phosphate; Hydrogen Ion; Lauroyl-CoA; LysoPA(8:0/0:0); NAD; NADH; Octanoyl-CoA; PA(8:0/12:0); PG(16:0/16:0); Phosphate; Pyrophosphate; Water

## Reactions among these elements
1. Dihydroxyacetone phosphate + NADH => Glycerol 3-phosphate + NAD; enzyme: Glycerol-3-phosphate dehydrogenase [NAD(+)], cytoplasmic (Gpd1)
2. Octanoyl-CoA + Glycerol 3-phosphate => Coenzyme A + LysoPA(8:0/0:0); enzyme: Glycerol-3-phosphate acyltransferase (Gpam)
3. LysoPA(8:0/0:0) + Lauroyl-CoA => Coenzyme A + PA(8:0/12:0); enzyme: 1-Acyl-sn-glycerol-3-phosphate acyltransferase epsilon

## References
PMID 3027100, PMID 3755721, PMID 3015943, PMID 1721057, PMID 16682971, PMID 16141072